Quorum sensing - Psychrobacter sp. KH172YL61
KEGG pathway pky02024
Organism: Psychrobacter sp. KH172YL61 (Prokaryotes > Bacteria > other Gammaproteobacteria > Psychrobacter)
Projected from a reference pathway through KEGG orthologs, so not all of it need apply to this organism.
Class: Cellular Processes > Cellular community - prokaryotes

Interactions and regulation (reference wiring, genes placed by orthology):
Key: -> activation, -| inhibition, => induced expression, =| repressed expression, --- binding, -+- dissociation, ..> indirect effect, -/- lost interaction, ... state change.
Succinate semialdehyde -| PKHYL_14330 [blcR]

Genes:
hfq (PKHYL_17660): RNA-binding protein Hfq [K03666]
trpE (PKHYL_06810): anthranilate synthase component I [K01657; EC 4.1.3.27]
PKHYL_08620: anthranilate synthase component I [K01657; EC 4.1.3.27]
PKHYL_08600: hypothetical protein [K01658; EC 4.1.3.27]
trpG (PKHYL_18660): anthranilate synthase component 2 [K01658; EC 4.1.3.27]
PKHYL_14330: IclR family transcriptional regulator [K20539]
fadD_1 (PKHYL_22420): long-chain-fatty-acid--CoA ligase [K01897; EC 6.2.1.3]
PKHYL_22440: hypothetical protein [K01897; EC 6.2.1.3]
fadD_2 (PKHYL_35400): long-chain-fatty-acid--CoA ligase [K01897; EC 6.2.1.3]
PKHYL_10750: Crp/Fnr family transcriptional regulator [K10914]
ribA (PKHYL_03920): GTP cyclohydrolase-2 [K01497; EC 3.5.4.25]
ribD (PKHYL_41200): riboflavin biosynthesis protein RibD [K11752; EC 3.5.4.26, 1.1.1.193]
PKHYL_11660: hypothetical protein [K18139]
PKHYL_41250: hypothetical protein [K03217]
secE (PKHYL_35910): protein translocase subunit SecE [K03073]
secG (PKHYL_01130): preprotein translocase subunit SecG [K03075]
PKHYL_32100: hypothetical protein [K03076]
yajC (PKHYL_23960): preprotein translocase subunit YajC [K03210]
PKHYL_04430: hypothetical protein [K03070; EC 7.4.2.8]
PKHYL_17890: hypothetical protein [K03110]
secB (PKHYL_12000): protein-export protein SecB [K03071]
PKHYL_32840: hypothetical protein [K03106; EC 3.6.5.4]
